Fatty acid metabolism - Sedimentisphaera cyanobacteriorum L21-RPul-D3
KEGG pathway pbu01212
Organism: Sedimentisphaera cyanobacteriorum L21-RPul-D3 (Prokaryotes > Bacteria > Planctomycetota > Sedimentisphaera)
Derived from the reference map by orthology, which does not show that the pathway is active here.
Class: Pathway map

Fatty acid biosynthesis, initiation (module M00082, complete in this genome)
1. Acetyl-CoA => Malonyl-CoA. ATP + Acetyl-CoA + HCO3- <=> ADP + Orthophosphate + Malonyl-CoA (R00742, EC 6.4.1.2). Catalysed by acetyl-CoA carboxylase, biotin carboxylase subunit: accC (L21SP3_01262); acetyl-CoA carboxylase carboxyl transferase subunit alpha: accA (L21SP3_00249); acetyl-CoA carboxylase carboxyl transferase subunit beta: accD (L21SP3_00197); acetyl-CoA carboxylase biotin carboxyl carrier protein: accB (L21SP3_01263).
2. Malonyl-CoA => Malonyl-[acyl-carrier protein]. Malonyl-CoA + Acyl-carrier protein <=> CoA + Malonyl-[acyl-carrier protein] (R01626, EC 2.3.1.39). Catalysed by [acyl-carrier-protein] S-malonyltransferase: fabD (L21SP3_00201).
3. From the substrate of step 1: Acetyl-CoA => Acetyl-[acyl-carrier protein]. Reaction R01624. No gene is listed for this step.
4. Acetyl-[acyl-carrier protein] + Malonyl-[acyl-carrier protein] => Acetoacetyl-[acp]. Acetyl-[acyl-carrier protein] + Malonyl-[acyl-carrier protein] <=> Acetoacetyl-[acp] + CO2 + Acyl-carrier protein (R04355, EC 2.3.1.179). Catalysed by 3-oxoacyl-[acyl-carrier-protein] synthase II: fabF_1 (L21SP3_00204), fabF_2 (L21SP3_00262), fabF_3 (L21SP3_00263).
* Alternative to steps 3-4: Acetyl-CoA + Malonyl-[acyl-carrier protein] => Acetoacetyl-[acp]. Acetyl-CoA + Malonyl-[acyl-carrier protein] <=> Acetoacetyl-[acp] + CoA + CO2 (R10707, EC 2.3.1.180). Catalysed by 3-oxoacyl-[acyl-carrier-protein] synthase III: fabH (L21SP3_00200).

Further reactions
* Acetoacetyl-[acp] => (3R)-3-Hydroxybutanoyl-[acyl-carrier protein]. (3R)-3-Hydroxybutanoyl-[acyl-carrier protein] + NADP+ <=> Acetoacetyl-[acp] + NADPH + H+ (R04533, EC 1.1.1.100). Catalysed by 3-oxoacyl-[acyl-carrier protein] reductase: fabG_1 (L21SP3_00202).
* (3R)-3-Hydroxybutanoyl-[acyl-carrier protein] => But-2-enoyl-[acyl-carrier protein]. (3R)-3-Hydroxybutanoyl-[acyl-carrier protein] <=> But-2-enoyl-[acyl-carrier protein] + H2O (R04428, EC 4.2.1.59). Catalysed by 3-hydroxyacyl-[acyl-carrier-protein] dehydratase: fabZ_1 (L21SP3_00264), fabZ_2 (L21SP3_01902), fabZ_3 (L21SP3_02260); UDP-3-O-[3-hydroxymyristoyl] N-acetylglucosamine deacetylase / 3-hydroxyacyl-[acyl-carrier-protein] dehydratase: lpxC (L21SP3_00341).
* Butyryl-[acp] + Malonyl-[acyl-carrier protein] => 3-Oxohexanoyl-[acp]. Butyryl-[acp] + Malonyl-[acyl-carrier protein] <=> 3-Oxohexanoyl-[acp] + CO2 + Acyl-carrier protein (R04952, EC 2.3.1.179). Catalysed by 3-oxoacyl-[acyl-carrier-protein] synthase II: fabF_1, fabF_2, fabF_3.
* 3-Oxohexanoyl-[acp] => (3R)-3-Hydroxyhexanoyl-[acyl-carrier protein]. (3R)-3-Hydroxyhexanoyl-[acyl-carrier protein] + NADP+ <=> 3-Oxohexanoyl-[acp] + NADPH + H+ (R04953, EC 1.1.1.100). Catalysed by 3-oxoacyl-[acyl-carrier protein] reductase: fabG_1.
* (3R)-3-Hydroxyhexanoyl-[acyl-carrier protein] => trans-Hex-2-enoyl-[acp]. (3R)-3-Hydroxyhexanoyl-[acyl-carrier protein] <=> trans-Hex-2-enoyl-[acp] + H2O (R04954, EC 4.2.1.59). Catalysed by 3-hydroxyacyl-[acyl-carrier-protein] dehydratase: fabZ_1, fabZ_2, fabZ_3; UDP-3-O-[3-hydroxymyristoyl] N-acetylglucosamine deacetylase / 3-hydroxyacyl-[acyl-carrier-protein] dehydratase: lpxC.
* Hexanoyl-[acp] + Malonyl-[acyl-carrier protein] => 3-Oxooctanoyl-[acp]. Hexanoyl-[acp] + Malonyl-[acyl-carrier protein] <=> 3-Oxooctanoyl-[acp] + CO2 + Acyl-carrier protein (R04957, EC 2.3.1.179). Catalysed by 3-oxoacyl-[acyl-carrier-protein] synthase II: fabF_1, fabF_2, fabF_3.
* 3-Oxooctanoyl-[acp] => (3R)-3-Hydroxyoctanoyl-[acyl-carrier protein]. (3R)-3-Hydroxyoctanoyl-[acyl-carrier protein] + NADP+ <=> 3-Oxooctanoyl-[acp] + NADPH + H+ (R04536, EC 1.1.1.100). Catalysed by 3-oxoacyl-[acyl-carrier protein] reductase: fabG_1.
* (3R)-3-Hydroxyoctanoyl-[acyl-carrier protein] => trans-Oct-2-enoyl-[acp]. (3R)-3-Hydroxyoctanoyl-[acyl-carrier protein] <=> trans-Oct-2-enoyl-[acp] + H2O (R04537, EC 4.2.1.59). Catalysed by 3-hydroxyacyl-[acyl-carrier-protein] dehydratase: fabZ_1, fabZ_2, fabZ_3; UDP-3-O-[3-hydroxymyristoyl] N-acetylglucosamine deacetylase / 3-hydroxyacyl-[acyl-carrier-protein] dehydratase: lpxC.
* Octanoyl-[acp] + Malonyl-[acyl-carrier protein] => 3-Oxodecanoyl-[acp]. Octanoyl-[acp] + Malonyl-[acyl-carrier protein] <=> 3-Oxodecanoyl-[acp] + CO2 + Acyl-carrier protein (R04960, EC 2.3.1.179). Catalysed by 3-oxoacyl-[acyl-carrier-protein] synthase II: fabF_1, fabF_2, fabF_3.
* 3-Oxodecanoyl-[acp] => (3R)-3-Hydroxydecanoyl-[acyl-carrier protein]. (3R)-3-Hydroxydecanoyl-[acyl-carrier protein] + NADP+ <=> 3-Oxodecanoyl-[acp] + NADPH (R04534, EC 1.1.1.100). Catalysed by 3-oxoacyl-[acyl-carrier protein] reductase: fabG_1.
* (3R)-3-Hydroxydecanoyl-[acyl-carrier protein] => trans-Dec-2-enoyl-[acp]. (3R)-3-Hydroxydecanoyl-[acyl-carrier protein] <=> trans-Dec-2-enoyl-[acp] + H2O (R04535, EC 4.2.1.59). Catalysed by 3-hydroxyacyl-[acyl-carrier-protein] dehydratase: fabZ_1, fabZ_2, fabZ_3; UDP-3-O-[3-hydroxymyristoyl] N-acetylglucosamine deacetylase / 3-hydroxyacyl-[acyl-carrier-protein] dehydratase: lpxC.
* Decanoyl-[acp] + Malonyl-[acyl-carrier protein] => 3-Oxododecanoyl-[acp]. Decanoyl-[acp] + Malonyl-[acyl-carrier protein] <=> 3-Oxododecanoyl-[acp] + CO2 + Acyl-carrier protein (R04963, EC 2.3.1.179). Catalysed by 3-oxoacyl-[acyl-carrier-protein] synthase II: fabF_1, fabF_2, fabF_3.
* 3-Oxododecanoyl-[acp] => (3R)-3-Hydroxydodecanoyl-[acyl-carrier protein]. (3R)-3-Hydroxydodecanoyl-[acyl-carrier protein] + NADP+ <=> 3-Oxododecanoyl-[acp] + NADPH + H+ (R04964, EC 1.1.1.100). Catalysed by 3-oxoacyl-[acyl-carrier protein] reductase: fabG_1.
* (3R)-3-Hydroxydodecanoyl-[acyl-carrier protein] => trans-Dodec-2-enoyl-[acp]. (3R)-3-Hydroxydodecanoyl-[acyl-carrier protein] <=> trans-Dodec-2-enoyl-[acp] + H2O (R04965, EC 4.2.1.59). Catalysed by 3-hydroxyacyl-[acyl-carrier-protein] dehydratase: fabZ_1, fabZ_2, fabZ_3; UDP-3-O-[3-hydroxymyristoyl] N-acetylglucosamine deacetylase / 3-hydroxyacyl-[acyl-carrier-protein] dehydratase: lpxC.
* Dodecanoyl-[acyl-carrier protein] + Malonyl-[acyl-carrier protein] => 3-Oxotetradecanoyl-[acp]. Dodecanoyl-[acyl-carrier protein] + Malonyl-[acyl-carrier protein] <=> 3-Oxotetradecanoyl-[acp] + CO2 + Acyl-carrier protein (R04726, EC 2.3.1.179). Catalysed by 3-oxoacyl-[acyl-carrier-protein] synthase II: fabF_1, fabF_2, fabF_3.
* 3-Oxotetradecanoyl-[acp] => (3R)-3-Hydroxytetradecanoyl-[acyl-carrier protein]. (3R)-3-Hydroxytetradecanoyl-[acyl-carrier protein] + NADP+ <=> 3-Oxotetradecanoyl-[acp] + NADPH + H+ (R04566, EC 1.1.1.100). Catalysed by 3-oxoacyl-[acyl-carrier protein] reductase: fabG_1.
* (3R)-3-Hydroxytetradecanoyl-[acyl-carrier protein] => trans-Tetradec-2-enoyl-[acp]. (3R)-3-Hydroxytetradecanoyl-[acyl-carrier protein] <=> trans-Tetradec-2-enoyl-[acp] + H2O (R04568, EC 4.2.1.59). Catalysed by 3-hydroxyacyl-[acyl-carrier-protein] dehydratase: fabZ_1, fabZ_2, fabZ_3; UDP-3-O-[3-hydroxymyristoyl] N-acetylglucosamine deacetylase / 3-hydroxyacyl-[acyl-carrier-protein] dehydratase: lpxC.
* Tetradecanoyl-[acp] + Malonyl-[acyl-carrier protein] => 3-Oxohexadecanoyl-[acp]. Tetradecanoyl-[acp] + Malonyl-[acyl-carrier protein] <=> 3-Oxohexadecanoyl-[acp] + CO2 + Acyl-carrier protein (R04968, EC 2.3.1.179). Catalysed by 3-oxoacyl-[acyl-carrier-protein] synthase II: fabF_1, fabF_2, fabF_3.
* 3-Oxohexadecanoyl-[acp] => (3R)-3-Hydroxypalmitoyl-[acyl-carrier protein]. (3R)-3-Hydroxypalmitoyl-[acyl-carrier protein] + NADP+ <=> 3-Oxohexadecanoyl-[acp] + NADPH + H+ (R04543, EC 1.1.1.100). Catalysed by 3-oxoacyl-[acyl-carrier protein] reductase: fabG_1.
* (3R)-3-Hydroxypalmitoyl-[acyl-carrier protein] => trans-Hexadec-2-enoyl-[acp]. (3R)-3-Hydroxypalmitoyl-[acyl-carrier protein] <=> trans-Hexadec-2-enoyl-[acp] + H2O (R04544, EC 4.2.1.59). Catalysed by 3-hydroxyacyl-[acyl-carrier-protein] dehydratase: fabZ_1, fabZ_2, fabZ_3; UDP-3-O-[3-hydroxymyristoyl] N-acetylglucosamine deacetylase / 3-hydroxyacyl-[acyl-carrier-protein] dehydratase: lpxC.
* Hexadecanoyl-[acp] => 3-Oxostearoyl-[acp]. Hexadecanoyl-[acp] + Malonyl-[acyl-carrier protein] <=> 3-Oxostearoyl-[acp] + Acyl-carrier protein + CO2 (R07762, EC 2.3.1.179). Catalysed by 3-oxoacyl-[acyl-carrier-protein] synthase II: fabF_1, fabF_2, fabF_3.
* 3-Oxostearoyl-[acp] => (3R)-3-Hydroxyoctadecanoyl-[acyl-carrier protein]. 3-Oxostearoyl-[acp] + NADPH + H+ <=> (3R)-3-Hydroxyoctadecanoyl-[acyl-carrier protein] + NADP+ (R07763, EC 1.1.1.100). Catalysed by 3-oxoacyl-[acyl-carrier protein] reductase: fabG_1.
* (3R)-3-Hydroxyoctadecanoyl-[acyl-carrier protein] => (2E)-Octadecenoyl-[acp]. (3R)-3-Hydroxyoctadecanoyl-[acyl-carrier protein] <=> (2E)-Octadecenoyl-[acp] + H2O (R07764, EC 2.3.1.-, 4.2.1.-). Catalysed by 3-hydroxyacyl-[acyl-carrier-protein] dehydratase: fabZ_1, fabZ_2, fabZ_3.

Modules complete in this genome
* Fatty acid biosynthesis, initiation (M00082)
